One subsystem of bsubtilis (hollowjellyfish0405/GEM-Analysis-gapseq-AlphaGEM-Zebrafish), a genome-scale metabolic model of an organism or community that the file does not name: 38 reactions and 5 genes.

- CoA + 3-Oxoadipyl-CoA → Acetyl-CoA + Succinyl-CoA in the cytosol. Succinyl-CoA:acetyl-CoA C-acyltransferase (EC 2.3.1.9, 2.3.1.16), encoded by (sp_O32177_O32177 and sp_P45855_P45855) or sp_O07618_O07618.
- Acetyl-CoA + Propionyl-CoA ⇌ CoA + 2-Methylacetoacetyl-CoA in the cytosol. acetyl-CoA:propanoyl-CoA 2-C-acetyltransferase (EC 2.3.1.9, 2.3.1.16), encoded by (sp_O32177_O32177 and sp_P45855_P45855) or sp_O07618_O07618.
- Acetyl-CoA + Butyryl-CoA ⇌ CoA + 3-Oxohexanoyl-CoA in the cytosol. butanoyl-CoA:acetyl-CoA C-butanoyltransferase (EC 2.3.1.9, 2.3.1.16), encoded by (sp_O32177_O32177 and sp_P45855_P45855) or sp_O07618_O07618.
- NAD + (S)-Hydroxyhexanoyl-CoA ⇌ H+ + NADH + 3-Oxohexanoyl-CoA in the cytosol. (S)-Hydroxyhexanoyl-CoA:NAD+ oxidoreductase (EC 1.1.1.35), encoded by sp_O32178_O32178.
- Acetyl-CoA + Octanoyl-CoA ⇌ CoA + 3-Oxodecanoyl-CoA in the cytosol. Octanoyl-CoA:acetyl-CoA C-acyltransferase (EC 2.3.1.9, 2.3.1.16), encoded by (sp_O32177_O32177 and sp_P45855_P45855) or sp_O07618_O07618.
- NAD + (S)-Hydroxydecanoyl-CoA ⇌ H+ + NADH + 3-Oxodecanoyl-CoA in the cytosol. (S)-Hydroxydecanoyl-CoA:NAD+ oxidoreductase (EC 1.1.1.35), encoded by sp_O32178_O32178.
- Acetyl-CoA + Myristoyl-CoA ⇌ CoA + 3-Oxopalmitoyl-CoA in the cytosol. myristoyl-CoA:acetylCoA C-myristoyltransferase (EC 2.3.1.9, 2.3.1.16), encoded by (sp_O32177_O32177 and sp_P45855_P45855) or sp_O07618_O07618.
- NAD + (S)-3-Hydroxyhexadecanoyl-CoA ⇌ H+ + NADH + 3-Oxopalmitoyl-CoA in the cytosol. (S)-3-Hydroxyhexadecanoyl-CoA:NAD+ oxidoreductase (EC 1.1.1.35), encoded by sp_O32178_O32178.
- Acetyl-CoA + Decanoyl-CoA ⇌ CoA + 3-Oxododecanoyl-CoA in the cytosol. Decanoyl-CoA:acetyl-CoA C-acyltransferase (EC 2.3.1.9, 2.3.1.16), encoded by (sp_O32177_O32177 and sp_P45855_P45855) or sp_O07618_O07618.
- NAD + (S)-3-Hydroxydodecanoyl-CoA ⇌ H+ + NADH + 3-Oxododecanoyl-CoA in the cytosol. (S)-3-Hydroxydodecanoyl-CoA:NAD+ oxidoreductase (EC 1.1.1.35), encoded by sp_O32178_O32178.
- Acetyl-CoA + Hexanoyl-CoA ⇌ CoA + 3-Oxooctanoyl-CoA in the cytosol. Hexanoyl-CoA:acetyl-CoA C-acyltransferase (EC 2.3.1.9, 2.3.1.16), encoded by (sp_O32177_O32177 and sp_P45855_P45855) or sp_O07618_O07618.
- NAD + (S)-Hydroxyoctanoyl-CoA ⇌ H+ + NADH + 3-Oxooctanoyl-CoA in the cytosol. (S)-Hydroxyoctanoyl-CoA:NAD+ oxidoreductase (EC 1.1.1.35), encoded by sp_O32178_O32178.
- CoA + Benzoyl acetyl-CoA ⇌ H+ + Acetyl-CoA + Benzoyl-CoA in the cytosol. rxn03796 (EC 2.3.1.9, 2.3.1.16), encoded by (sp_O32177_O32177 and sp_P45855_P45855) or sp_O07618_O07618.
- Acetyl-CoA + Acyl-CoA ⇌ CoA + 3-Oxoacyl-CoA in the cytosol. Acyl-CoA:acetyl-CoA C-acyltransferase (EC 2.3.1.9, 2.3.1.16), encoded by (sp_O32177_O32177 and sp_P45855_P45855) or sp_O07618_O07618.
- NAD + (S)-3-Hydroxyacyl-CoA ⇌ H+ + NADH + 3-Oxoacyl-CoA in the cytosol. (3S)-3-Hydroxyacyl-CoA:NAD+ oxidoreductase (EC 1.1.1.35), encoded by sp_O32178_O32178.
- Acetyl-CoA + Lauroyl-CoA ⇌ CoA + 3-Oxotetradecanoyl-CoA in the cytosol. Lauroyl-CoA:acetyl-CoA C-acyltransferase (EC 2.3.1.9, 2.3.1.16), encoded by (sp_O32177_O32177 and sp_P45855_P45855) or sp_O07618_O07618.
- H+ + NADH + 3-Oxotetradecanoyl-CoA → NAD + (S)-3-Hydroxytetradecanoyl-CoA in the cytosol. (S)-3-Hydroxytetradecanoyl-CoA:NAD+ oxidoreductase (EC 1.1.1.35), encoded by sp_O32178_O32178.
- Acetyl-CoA + OPC6-CoA ⇌ CoA + 3-Oxo-OPC8-CoA in the cytosol. rxn07681 (EC 2.3.1.9, 2.3.1.16), encoded by (sp_O32177_O32177 and sp_P45855_P45855) or sp_O07618_O07618.
- NAD + 3-Hydroxy-OPC8-CoA ⇌ H+ + NADH + 3-Oxo-OPC8-CoA in the cytosol. rxn07680 (EC 1.1.1.35), encoded by sp_O32178_O32178.
- Acetyl-CoA + OPC4-CoA ⇌ CoA + 3-Oxo-OPC6-CoA in the cytosol. rxn07685 (EC 2.3.1.9, 2.3.1.16), encoded by (sp_O32177_O32177 and sp_P45855_P45855) or sp_O07618_O07618.
- NAD + 3-Hydroxy-OPC6-CoA ⇌ H+ + NADH + 3-Oxo-OPC6-CoA in the cytosol. rxn07684 (EC 1.1.1.35), encoded by sp_O32178_O32178.
- Acetyl-CoA + (+)-7-Isojasmonic acid CoA ⇌ CoA + 3-Oxo-OPC4-CoA in the cytosol. rxn07689 (EC 2.3.1.9, 2.3.1.16), encoded by (sp_O32177_O32177 and sp_P45855_P45855) or sp_O07618_O07618.
- NAD + 3-Hydroxy-OPC4-CoA ⇌ H+ + NADH + 3-Oxo-OPC4-CoA in the cytosol. rxn07688 (EC 1.1.1.35), encoded by sp_O32178_O32178.
- Acetyl-CoA + (4Z,7Z,10Z,13Z,16Z,19Z)-Docosahexaenoyl-CoA ⇌ CoA + (6Z,9Z,12Z,15Z,18Z,21Z)-3-Oxotetracosahexa-6,9,12,15,18,21-enoyl-CoA in the cytosol. rxn07727 (EC 2.3.1.9, 2.3.1.16), encoded by (sp_O32177_O32177 and sp_P45855_P45855) or sp_O07618_O07618.
- Acetyl-CoA + (4Z,7Z,10Z,13Z,16Z)-Docosapentaenoyl-CoA ⇌ CoA + (6Z,9Z,12Z,15Z,18Z)-3-Oxotetracosapenta-6,9,12,15,18-enoyl-CoA in the cytosol. rxn07743 (EC 2.3.1.9, 2.3.1.16), encoded by (sp_O32177_O32177 and sp_P45855_P45855) or sp_O07618_O07618.
- CoA + 7-Methyl-3-oxo-6-octenoyl-CoA ⇌ Acetyl-CoA + 5-Methylhex-4-enoyl-CoA in the cytosol. 7-methyl-3-oxo-6-octenoyl-CoA:acetyl-CoA C-acyltransferase (EC 2.3.1.9, 2.3.1.16), encoded by (sp_O32177_O32177 and sp_P45855_P45855) or sp_O07618_O07618.
- CoA + 5-Methyl-3-oxo-4-hexenoyl-CoA ⇌ H+ + Acetyl-CoA + Dimethylacryloyl-CoA in the cytosol. 3-methylcrotonyl-CoA:acetyl-CoA C-acyltransferase (EC 2.3.1.9, 2.3.1.16), encoded by (sp_O32177_O32177 and sp_P45855_P45855) or sp_O07618_O07618.
- NAD + (S)-3-Hydroxybutyryl-CoA ⇌ H+ + NADH + Acetoacetyl-CoA in the cytosol. (S)-3-Hydroxybutanoyl-CoA:NAD+ oxidoreductase (EC 1.1.1.35), encoded by sp_O32178_O32178.
- NAD + 3alpha,7alpha,24-Trihydroxy-5beta-cholestanoyl-CoA ⇌ H+ + NADH + 3alpha,7alpha-Dihydroxy-5beta-24-oxocholestanoyl-CoA in the cytosol. 3alpha,7alpha,24-trihydroxy-5beta-cholestanoyl-CoA:NAD+ oxidoreductase (EC 1.1.1.35), encoded by sp_O32178_O32178.
- CoA + 3alpha,7alpha-Dihydroxy-5beta-24-oxocholestanoyl-CoA → Propionyl-CoA + Chenodeoxyglycocholoyl-CoA in the cytosol. acetyl-CoA C-acyltransferase, putative / 3-ketoacyl-CoA thiolase, putative (EC 2.3.1.9, 2.3.1.16), encoded by (sp_O32177_O32177 and sp_P45855_P45855) or sp_O07618_O07618.
- NAD + 3alpha,7alpha,12alpha,24-Tetrahydroxy-5beta-cholestanoyl-CoA ⇌ H+ + NADH + 3alpha,7alpha,12alpha-Trihydroxy-5beta-24-oxocholestanoyl-CoA in the cytosol. 3alpha,7alpha,12alpha,24-tetrahydroxy-5beta-cholestanoyl-CoA:NAD+ oxidoreductase (EC 1.1.1.35), encoded by sp_O32178_O32178.
- NAD + (24R,25R)-3alpha,7alpha,12alpha,24-Tetrahydroxy-5beta-cholestan-26- oyl-CoA ⇌ H+ + NADH + 3alpha,7alpha,12alpha-Trihydroxy-5beta-24-oxocholestanoyl-CoA in the cytosol. 3alpha,7alpha,12alpha,24-tetrahydroxy-5beta-cholestanoyl-CoA:NAD+ oxidoreductase (EC 1.1.1.35), encoded by sp_O32178_O32178.
- NAD + (Hydroxymethylphenyl)succinyl-CoA ⇌ H+ + NADH + Benzoylsuccinyl-CoA in the cytosol. (3S)-3-Hydroxyacyl-CoA:NAD+ oxidoreductase (EC 1.1.1.35), encoded by sp_O32178_O32178.
- H+ + NADH + 3-Oxoadipyl-CoA → NAD + (3S)-3-Hydroxyadipyl-CoA in the cytosol. (S)-3-hydroxyacyl-CoA:NAD+ oxidoreductase (EC 1.1.1.35), encoded by sp_O32178_O32178 or sp_P45856_P45856.
- NAD + 3-Hydroxy-5-methylhex-4-enoyl-CoA ⇌ H+ + NADH + 5-Methyl-3-oxo-4-hexenoyl-CoA in the cytosol. 3-hydroxy-5-methylhex-4-enoyl-CoA:NAD+ oxidoreductase (EC 1.1.1.35), encoded by sp_O32178_O32178.
- NAD + (S)-3-Hydroxyoctadecanoyl-CoA → H+ + NADH + 3-Oxostearoyl-CoA in the cytosol. 3-hydroxyacyl-CoA dehydrogenase (3-oxooctadecanoyl-CoA) (EC 1.1.1.35), encoded by sp_O32178_O32178.
- CoA + 3-Oxostearoyl-CoA → H+ + Acetyl-CoA + Palmitoyl-CoA in the cytosol. 3-ketoacyl-CoA thiolase (EC 2.3.1.9, 2.3.1.16), encoded by (sp_O32177_O32177 and sp_P45855_P45855) or sp_O07618_O07618.
- NAD + (2R)-3-hydroxy-2-methylpropanoate ⇌ H+ + NADH + (2S)-2-methyl-3-oxopropanoate in the cytosol. 3-Hydroxy-2-methylpropanoate:NAD+ oxidoreductase (EC 1.1.1.35), encoded by sp_O32178_O32178.

Genes: sp_O32177_O32177, sp_P45855_P45855, sp_O07618_O07618, sp_O32178_O32178, sp_P45856_P45856

Subsystem: androstenedione degradation II (anaerobic)